bin3.mdl (vicru93/Community-scale-metabolic-modelling-in-AD): Glycine, serine and threonine metabolism
Organism: an organism or community that the file does not name
18 reactions and 42 genes.
The model file names no subsystems; reactions are grouped by the subsystem or pathway that their identifiers have in BiGG, VMH, KEGG or MetaCyc, so a group may be only a fragment of its pathway.

1. ATP:L-aspartate 4-phosphotransferase, EC 2.7.2.4
   ATP + L-Aspartate ⇌ ADP + 4-Phospho-L-aspartate  (cytosol)
   Genes: bin3.fa_assembly.RAST.CDS.739 and bin3.fa_assembly.RAST.CDS.739_mRNA

2. L-Aspartate-4-semialdehyde:NADP+ oxidoreductase (phosphorylating), EC 1.2.1.11
   NADPH + H+ + 4-Phospho-L-aspartate → NADP + Phosphate + L-Aspartate4-semialdehyde  (cytosol)

3. L-Homoserine:NAD+ oxidoreductase, EC 1.1.1.3
   NAD + L-Homoserine ⇌ NADH + H+ + L-Aspartate4-semialdehyde  (cytosol)
   Genes: bin3.fa_assembly.RAST.CDS.714_mRNA and bin3.fa_assembly.RAST.CDS.1742 and bin3.fa_assembly.RAST.CDS.1742_mRNA and bin3.fa_assembly.RAST.CDS.714

4. L-Homoserine:NADP+ oxidoreductase, EC 1.1.1.3
   NADP + L-Homoserine ⇌ NADPH + H+ + L-Aspartate4-semialdehyde  (cytosol)
   Genes: bin3.fa_assembly.RAST.CDS.714_mRNA and bin3.fa_assembly.RAST.CDS.1742 and bin3.fa_assembly.RAST.CDS.1742_mRNA and bin3.fa_assembly.RAST.CDS.714

5. ATP:(R)-glycerate 3-phosphotransferase, EC 2.7.1.31
   ATP + Glycerate → ADP + H+ + 3-Phosphoglycerate  (cytosol)
   Genes: bin3.fa_assembly.RAST.CDS.858_mRNA and bin3.fa_assembly.RAST.CDS.858

6. 3-Phospho-D-glycerate:NAD+ 2-oxidoreductase, EC 1.1.1.95
   NAD + 3-Phosphoglycerate ⇌ NADH + H+ + 3-Phosphonooxypyruvate  (cytosol)
   Genes: bin3.fa_assembly.RAST.CDS.756_mRNA and bin3.fa_assembly.RAST.CDS.373_mRNA and bin3.fa_assembly.RAST.CDS.1574 and bin3.fa_assembly.RAST.CDS.1242 and bin3.fa_assembly.RAST.CDS.756 and bin3.fa_assembly.RAST.CDS.1242_mRNA and bin3.fa_assembly.RAST.CDS.373 and bin3.fa_assembly.RAST.CDS.1574_mRNA

7. 3-Phosphoserine:2-oxoglutarate aminotransferase, EC 2.6.1.52
   2-Oxoglutarate + phosphoserine ⇌ L-Glutamate + 3-Phosphonooxypyruvate  (cytosol)
   Genes: bin3.fa_assembly.RAST.CDS.980 and bin3.fa_assembly.RAST.CDS.980_mRNA

8. O-phospho-L-serine phosphohydrolase, EC 3.1.3.3
   H2O + phosphoserine → Phosphate + L-Serine  (cytosol)
   Genes: bin3.fa_assembly.RAST.CDS.1512 and bin3.fa_assembly.RAST.CDS.1512_mRNA

9. L-serine ammonia-lyase, EC 4.3.1.19, 4.3.1.17
   L-Serine → NH3 + Pyruvate  (cytosol)
   Genes: bin3.fa_assembly.RAST.CDS.1579_mRNA and bin3.fa_assembly.RAST.CDS.1579 and bin3.fa_assembly.RAST.CDS.1580 and bin3.fa_assembly.RAST.CDS.1580_mRNA

10. 5,10-Methylenetetrahydrofolate:glycine hydroxymethyltransferase, EC 2.1.2.1
   H2O + Glycine + 5-10-Methylenetetrahydrofolate ⇌ L-Serine + Tetrahydrofolate  (cytosol)
   Genes: bin3.fa_assembly.RAST.CDS.164 and bin3.fa_assembly.RAST.CDS.164_mRNA

11. L-serine hydro-lyase [adding 1-C-(indol-3-yl)glycerol 3-phosphate; L-tryptophan and glyceraldehyde-3-phosphate-forming], EC 4.2.1.20
   L-Serine + Indoleglycerol phosphate → H2O + L-Tryptophan + Glyceraldehyde3-phosphate  (cytosol)
   Genes: bin3.fa_assembly.RAST.CDS.1649_mRNA and bin3.fa_assembly.RAST.CDS.1648 and bin3.fa_assembly.RAST.CDS.1648_mRNA and bin3.fa_assembly.RAST.CDS.1649

12. S-aminomethyldihydrolipoylprotein:(6S)-tetrahydrofolate aminomethyltransferase (ammonia-forming), EC 2.1.2.10
   Tetrahydrofolate + S-Aminomethyldihydrolipoylprotein → NH3 + 5-10-Methylenetetrahydrofolate + Dihydrolipolprotein  (cytosol)
   Genes: bin3.fa_assembly.RAST.CDS.541_mRNA and bin3.fa_assembly.RAST.CDS.542 and bin3.fa_assembly.RAST.CDS.541 and bin3.fa_assembly.RAST.CDS.542_mRNA

13. L-threonine acetaldehyde-lyase (glycine-forming), EC 4.1.2.5
   L-Threonine ⇌ Glycine + Acetaldehyde  (cytosol)
   Genes: bin3.fa_assembly.RAST.CDS.722 and bin3.fa_assembly.RAST.CDS.722_mRNA

14. glycine:lipoylprotein oxidoreductase (decarboxylating and acceptor-aminomethylating), EC 1.4.4.2
   Glycine + H+ + Lipoylprotein → CO2 + S-Aminomethyldihydrolipoylprotein  (cytosol)
   Genes: (bin3.fa_assembly.RAST.CDS.539_mRNA and bin3.fa_assembly.RAST.CDS.539) or (bin3.fa_assembly.RAST.CDS.540_mRNA and bin3.fa_assembly.RAST.CDS.540)

15. L-Allothreonine acetaldehyde-lyase, EC 4.1.2.48, 4.1.2.5, 4.1.2.49
   L-Allothreonine ⇌ Glycine + Acetaldehyde  (cytosol)
   Genes: bin3.fa_assembly.RAST.CDS.722 and bin3.fa_assembly.RAST.CDS.722_mRNA

16. Acetyl-CoA:glycine C-acetyltransferase, EC 2.3.1.29
   Acetyl-CoA + Glycine → CoA + L-2-Amino-acetoacetate  (cytosol)
   Genes: bin3.fa_assembly.RAST.CDS.1040_mRNA and bin3.fa_assembly.RAST.CDS.1040

17. Succinyl-CoA:glycine C-succinyl-transferase(decarboxylating), EC 2.3.1.37
   Glycine + H+ + Succinyl-CoA → CoA + CO2 + 5-Aminolevulinate  (cytosol)

18. L-cystathionine cysteine-lyase (deaminating; 2-oxobutanoate-forming), EC 4.4.1.1
   H2O + Cystathionine → NH3 + L-Cysteine + 2-Oxobutyrate  (cytosol)